One subsystem of AGORA2 Salmonella enterica subsp enterica serovar Dublin str UC16, a genome-scale metabolic model of Salmonella enterica subsp enterica serovar Dublin str UC16, version 2.01: 5 reactions and 5 genes.

- D-arabino-6-Phospho-hex-3-ulose <-> D-Fructose 6-phosphate in the cytosol. 6-phospho-3-hexuloisomerase (EC 5.3.1.27), encoded by WP_001149563.1 or A670_RS23085. MetaNetX MNXR85335.
- alpha,beta-Dihydroxyethyl-ThDP + formaldehyde <-> glycerone + H+ + Thiamine diphosphate in the cytosol. alpha,beta-Dihydroxyethyl-TPP:formaldehyde glycolaldehydetransferase, encoded by WP_000006777.1.
- formaldehyde + D-xylulose 5-phosphate(2-) <-> glycerone + Glyceraldehyde 3-phosphate in the cytosol. D-Xylulose-5-phosphate:formaldehyde glycolaldehydetransferase, encoded by WP_000006777.1.
- hydroxymethylglutathione + NAD+ <-> S-formylglutathionate(1-) + H+ + NADH in the cytosol. formaldehyde dehydrogenase (EC 1.1.1, 1.1.1.284), encoded by A670_RS0107230. MetaNetX MNXR2062.
- S-(hydroxymethyl)glutathione(1-) + NADP+ <-> S-formylglutathionate(1-) + H+ + NADPH in the cytosol. S-(hydroxymethyl)glutathione:NADP+ oxidoreductase (EC 1.1.1.284), encoded by WP_000646104.1 or A670_RS0107230. MetaNetX MNXR8605.

Genes: WP_001149563.1, A670_RS23085, WP_000006777.1, A670_RS0107230, WP_000646104.1

Subsystem: Methane metabolism